# Thiamine metabolism - Halomonas sp. 1513
KEGG pathway halo00730
Organism: Halomonas sp. 1513 (Prokaryotes > Bacteria > other Gammaproteobacteria > Halomonas)
The steps and any description are KEGG's general ones. This genome's genes are matched to them by orthology.
Class: Metabolism > Metabolism of cofactors and vitamins

[Thiamine biosynthesis, prokaryotes, AIR (+ DXP/glycine) => TMP/TPP (module M00895, partly present)]
1) Sulfur-carrier protein => Adenylyl-[sulfur-carrier protein]. Reaction R07459. No gene is listed for this step.
2) Adenylyl-[sulfur-carrier protein] => Thiocarboxy-[sulfur-carrier protein]. [Enzyme]-S-sulfanylcysteine + Adenylyl-[sulfur-carrier protein] + Reduced acceptor <=> AMP + Thiocarboxy-[sulfur-carrier protein] + [Enzyme]-cysteine + Acceptor (R07461, EC 2.8.1.4). Catalysed by tRNA uracil 4-sulfurtransferase: BWR19_10750.
3) New starting compound: Glycine => Iminoglycine. Glycine + Oxygen <=> Iminoglycine + Hydrogen peroxide (R07463, EC 1.4.3.19). Catalysed by glycine oxidase: BWR19_17300.
4) 1-Deoxy-D-xylulose 5-phosphate + Iminoglycine + Thiocarboxy-[sulfur-carrier protein] => 2-[(2R,5Z)-2-Carboxy-4-methylthiazol-5(2H)-ylidene]ethyl phosphate. 1-Deoxy-D-xylulose 5-phosphate + Iminoglycine + Thiocarboxy-[sulfur-carrier protein] <=> 2-[(2R,5Z)-2-Carboxy-4-methylthiazol-5(2H)-ylidene]ethyl phosphate + Sulfur-carrier protein + 2 H2O (R10247, EC 2.8.1.10). Catalysed by thiazole synthase: BWR19_00835.
5) 2-[(2R,5Z)-2-Carboxy-4-methylthiazol-5(2H)-ylidene]ethyl phosphate => 2-(2-Carboxy-4-methylthiazol-5-yl)ethyl phosphate. Reaction R09977. No gene is listed for this step.
6) New starting compound: Aminoimidazole ribotide => 4-Amino-2-methyl-5-(phosphooxymethyl)pyrimidine. Aminoimidazole ribotide + S-Adenosyl-L-methionine <=> 4-Amino-2-methyl-5-(phosphooxymethyl)pyrimidine + 5'-Deoxyadenosine + L-Methionine + Formate + CO (R03472, EC 4.1.99.17). Catalysed by phosphomethylpyrimidine synthase: BWR19_04805.
7) 4-Amino-2-methyl-5-(phosphooxymethyl)pyrimidine => 4-Amino-5-hydroxymethyl-2-methylpyrimidine diphosphate. ATP + 4-Amino-2-methyl-5-(phosphooxymethyl)pyrimidine <=> ADP + 4-Amino-5-hydroxymethyl-2-methylpyrimidine diphosphate (R04509, EC 2.7.4.7). Catalysed by hydroxymethylpyrimidine/phosphomethylpyrimidine kinase: BWR19_00915, BWR19_18875.
8) 4-Amino-5-hydroxymethyl-2-methylpyrimidine diphosphate + 2-(2-Carboxy-4-methylthiazol-5-yl)ethyl phosphate => Thiamin monophosphate. 4-Amino-5-hydroxymethyl-2-methylpyrimidine diphosphate + 2-(2-Carboxy-4-methylthiazol-5-yl)ethyl phosphate <=> Thiamin monophosphate + Diphosphate + CO2 (R10712, EC 2.5.1.3). Catalysed by thiamine-phosphate pyrophosphorylase: BWR19_18880.
9) Thiamin monophosphate => Thiamin diphosphate. ATP + Thiamin monophosphate <=> ADP + Thiamin diphosphate (R00617, EC 2.7.4.16). Catalysed by thiamine-monophosphate kinase: BWR19_05515.

[Thiamine salvage pathway, HMP/HET => TMP (module M00899, partly present)]
1) 5-(2-Hydroxyethyl)-4-methylthiazole => 4-Methyl-5-(2-phosphooxyethyl)thiazole. Reaction R04448. No gene is listed for this step.
2) New starting compound: 4-Amino-5-hydroxymethyl-2-methylpyrimidine => 4-Amino-2-methyl-5-(phosphooxymethyl)pyrimidine. ATP + 4-Amino-5-hydroxymethyl-2-methylpyrimidine <=> ADP + 4-Amino-2-methyl-5-(phosphooxymethyl)pyrimidine (R03471, EC 2.7.1.49). Catalysed by hydroxymethylpyrimidine/phosphomethylpyrimidine kinase: BWR19_00915, BWR19_18875.
3) 4-Amino-2-methyl-5-(phosphooxymethyl)pyrimidine => 4-Amino-5-hydroxymethyl-2-methylpyrimidine diphosphate. Reaction R04509 (BWR19_00915, BWR19_18875), as in step 7 of module M00895.
4) 4-Amino-5-hydroxymethyl-2-methylpyrimidine diphosphate + 4-Methyl-5-(2-phosphooxyethyl)thiazole => Thiamin monophosphate. 4-Amino-5-hydroxymethyl-2-methylpyrimidine diphosphate + 4-Methyl-5-(2-phosphooxyethyl)thiazole <=> Diphosphate + Thiamin monophosphate (R03223, EC 2.5.1.3). Catalysed by thiamine-phosphate pyrophosphorylase: BWR19_18880.

[Further reactions]
Thiamin monophosphate => Thiamine. Thiamin monophosphate + H2O <=> Thiamine + Orthophosphate (R02135, EC 3.1.3.100). Catalysed by ribosome biogenesis GTPase / thiamine phosphate phosphatase: BWR19_06025.
Thiamin diphosphate => Thiamin monophosphate. Thiamin diphosphate + H2O <=> Thiamin monophosphate + Orthophosphate (R00615, EC 3.6.1.-). Catalysed by ribosome biogenesis GTPase / thiamine phosphate phosphatase: BWR19_06025.
Thiamin diphosphate => Thiamin triphosphate. Thiamin diphosphate + ADP <=> Thiamin triphosphate + AMP (R11319, EC 2.7.4.3). Catalysed by adenylate kinase: BWR19_03240.
Thiamine => 4-Amino-5-hydroxymethyl-2-methylpyrimidine + 5-(2-Hydroxyethyl)-4-methylthiazole. Thiamine + H2O <=> 4-Amino-5-hydroxymethyl-2-methylpyrimidine + 5-(2-Hydroxyethyl)-4-methylthiazole + H+ (R02133, EC 3.5.99.2). Catalysed by thiaminase (transcriptional activator TenA): BWR19_04810, BWR19_15190.
4-Amino-5-aminomethyl-2-methylpyrimidine => 4-Amino-5-hydroxymethyl-2-methylpyrimidine. 4-Amino-5-aminomethyl-2-methylpyrimidine + H2O <=> 4-Amino-5-hydroxymethyl-2-methylpyrimidine + Ammonia (R09993, EC 3.5.99.2). Catalysed by thiaminase (transcriptional activator TenA): BWR19_04810, BWR19_15190.
D-Glyceraldehyde 3-phosphate + Pyruvate => 1-Deoxy-D-xylulose 5-phosphate. Pyruvate + D-Glyceraldehyde 3-phosphate <=> 1-Deoxy-D-xylulose 5-phosphate + CO2 (R05636, EC 2.2.1.7). Catalysed by 1-deoxy-D-xylulose-5-phosphate synthase: BWR19_00560.
[Enzyme]-cysteine + L-Cysteine => [Enzyme]-S-sulfanylcysteine. [Enzyme]-cysteine + L-Cysteine <=> [Enzyme]-S-sulfanylcysteine + L-Alanine (R07460, EC 2.8.1.7). Catalysed by cysteine desulfurase: BWR19_16005.
